Cardiolipin Biosynthesis CL(22:5(7Z,10Z,13Z,16Z,19Z)/22:5(7Z,10Z,13Z,16Z,19Z)/22:6(4Z,7Z,10Z,13Z,16Z,19Z)/20:4(5Z,8Z,11Z,14Z)) (SMP0030142, PW031020)

Organism: Homo sapiens
Category: Metabolic

Summary
Cardiolipin (CL) is an important component of the inner mitochondrial membrane where it constitutes about 20% of the total lipid composition. It is essential for the optimal function of numerous enzymes that are involved in mitochondrial energy metabolism. (Wikipedia) Cardiolipin biosynthesis occurs mainly in the mitochondria, but there also exists an alternative synthesis route for CDP-diacylglycerol that takes place in the endoplasmic reticulum. This second route may supplement this pathway. All membrane-localized enzymes are coloured dark green in the image. First, dihydroxyacetone phosphate (or glycerone phosphate) from glycolysis is used by the cytosolic enzyme glycerol-3-phosphate dehydrogenase [NAD(+)] to synthesize sn-glycerol 3-phosphate. Second, the mitochondrial outer membrane enzyme glycerol-3-phosphate acyltransferase esterifies an acyl-group to the sn-1 position of sn-glycerol 3-phosphate to form 1-acyl-sn-glycerol 3-phosphate (lysophosphatidic acid or LPA). Third, the enzyme 1-acyl-sn-glycerol-3-phosphate acyltransferase converts LPA into phosphatidic acid (PA or 1,2-diacyl-sn-glycerol 3-phosphate) by esterifying an acyl-group to the sn-2 position of the glycerol backbone. PA is then transferred to the inner mitochondrial membrane to continue cardiolipin synthesis. Fourth, magnesium-dependent phosphatidate cytidylyltransferase catalyzes the conversion of PA into CDP-diacylglycerol. Fifth, CDP-diacylglycerol--glycerol-3-phosphate 3-phosphatidyltransferase synthesizes phosphatidylglycerophosphate (PGP). Sixth, phosphatidylglycerophosphatase and protein-tyrosine phosphatase dephosphorylates PGP to form phosphatidylglycerol (PG). Last, cardiolipin synthase catalyzes the synthesis of cardiolipin by transferring a phosphatidyl group from a second CDP-diacylglycerol to PG. It requires a divalent metal cation cofactor.

Reactions
1. NADH + Dihydroxyacetone phosphate + Hydrogen Ion => NAD + Glycerol 3-phosphate; enzyme: Glycerol-3-phosphate dehydrogenase [NAD(+)], cytoplasmic (GPD1)
2. Clupanodonoyl-CoA + Glycerol 3-phosphate => Coenzyme A + LPA(22:5(7Z,10Z,13Z,16Z,19Z)/0:0); enzyme: Glycerol-3-phosphate acyltransferase 1, mitochondrial (GPAM)
3. Clupanodonoyl-CoA + LPA(22:5(7Z,10Z,13Z,16Z,19Z)/0:0) => Coenzyme A + PA(22:5(7Z,10Z,13Z,16Z,19Z)/22:5(7Z,10Z,13Z,16Z,19Z)); enzyme: 1-acyl-sn-glycerol-3-phosphate acyltransferase epsilon (AGPAT5)
4. Cytidine triphosphate + PA(22:5(7Z,10Z,13Z,16Z,19Z)/22:5(7Z,10Z,13Z,16Z,19Z)) => CDP-DG(22:5(7Z,10Z,13Z,16Z,19Z)/22:5(7Z,10Z,13Z,16Z,19Z)) + Pyrophosphate; enzyme: Phosphatidate cytidylyltransferase 2 (CDS2); EC 2.7.7.41
5. CDP-DG(22:5(7Z,10Z,13Z,16Z,19Z)/22:5(7Z,10Z,13Z,16Z,19Z)) + Glycerol 3-phosphate => Cytidine monophosphate + PGP(22:5(7Z,10Z,13Z,16Z,19Z)/22:5(7Z,10Z,13Z,16Z,19Z)); enzyme: CDP-diacylglycerol--glycerol-3-phosphate 3-phosphatidyltransferase, mitochondrial (PGS1); EC 2.7.8.5
6. Water + PGP(22:5(7Z,10Z,13Z,16Z,19Z)/22:5(7Z,10Z,13Z,16Z,19Z)) => PG(22:5(7Z,10Z,13Z,16Z,19Z)/22:5(7Z,10Z,13Z,16Z,19Z)) + Phosphate; enzyme: Phosphatidylglycerophosphatase and protein-tyrosine phosphatase 1 (PTPMT1)
7. CDP-DG(22:6(4Z,7Z,10Z,13Z,16Z,19Z)/20:4(5Z,8Z,11Z,14Z)) + PG(22:5(7Z,10Z,13Z,16Z,19Z)/22:5(7Z,10Z,13Z,16Z,19Z)) => Cytidine monophosphate + CL(22:5(7Z,10Z,13Z,16Z,19Z)/22:5(7Z,10Z,13Z,16Z,19Z)/22:6(4Z,7Z,10Z,13Z,16Z,19Z)/20:4(5Z,8Z,11Z,14Z)); enzyme: Cardiolipin synthase (CRLS1)

Linked pathways
Glycolysis via Dihydroxyacetone phosphate

Proteins
Phosphatidate cytidylyltransferase 2 (CDS2, O95674); Cardiolipin synthase (CRLS1, Q9UJA2); CDP-diacylglycerol--glycerol-3-phosphate 3-phosphatidyltransferase, mitochondrial (PGS1, Q32NB8); Glycerol-3-phosphate acyltransferase 1, mitochondrial (GPAM, Q9HCL2); Glycerol-3-phosphate dehydrogenase [NAD(+)], cytoplasmic (GPD1, P21695); Phosphatidylglycerophosphatase and protein-tyrosine phosphatase 1 (PTPMT1, Q8WUK0); 1-acyl-sn-glycerol-3-phosphate acyltransferase epsilon (AGPAT5, Q9NUQ2)

Metabolites
CDP-DG(22:5(7Z,10Z,13Z,16Z,19Z)/22:5(7Z,10Z,13Z,16Z,19Z)); CDP-DG(22:6(4Z,7Z,10Z,13Z,16Z,19Z)/20:4(5Z,8Z,11Z,14Z)); CL(22:5(7Z,10Z,13Z,16Z,19Z)/22:5(7Z,10Z,13Z,16Z,19Z)/22:6(4Z,7Z,10Z,13Z,16Z,19Z)/20:4(5Z,8Z,11Z,14Z)); Clupanodonoyl-CoA; Coenzyme A; Cytidine monophosphate; Cytidine triphosphate; Dihydroxyacetone phosphate; Glycerol 3-phosphate; Hydrogen Ion; LPA(22:5(7Z,10Z,13Z,16Z,19Z)/0:0); NAD; NADH; PA(22:5(7Z,10Z,13Z,16Z,19Z)/22:5(7Z,10Z,13Z,16Z,19Z)); PG(22:5(7Z,10Z,13Z,16Z,19Z)/22:5(7Z,10Z,13Z,16Z,19Z)); PGP(22:5(7Z,10Z,13Z,16Z,19Z)/22:5(7Z,10Z,13Z,16Z,19Z)); Phosphate; Pyrophosphate; Water

References
PMID 16678169, PMID 21173190, PMID 22409430, PMID 18238778, PMID 16460752, PMID 24549054, PMID 7772607, PMID 14702039, PMID 17974005